A KEGG organism pathway
Organism: Weissella confusa (Prokaryotes > Bacteria > Bacilli > Weissella)
Projected from a reference pathway through KEGG orthologs, so not all of it need apply to this organism.

Reaction sequence 1:
1. Glycerone phosphate <=> D-Glyceraldehyde 3-phosphate. D-Glyceraldehyde 3-phosphate <=> Glycerone phosphate (R01015, EC 5.3.1.1). Catalysed by triosephosphate isomerase (TIM): C6P13_00175, C6P13_07960.
2. D-Glyceraldehyde 3-phosphate <=> 3-Phospho-D-glyceroyl phosphate. D-Glyceraldehyde 3-phosphate + Orthophosphate + NAD+ <=> 3-Phospho-D-glyceroyl phosphate + NADH + H+ (R01061, EC 1.2.1.12). Catalysed by glyceraldehyde 3-phosphate dehydrogenase (phosphorylating): gap (C6P13_07640).
3. 3-Phospho-D-glyceroyl phosphate <=> 3-Phospho-D-glycerate. ATP + 3-Phospho-D-glycerate <=> ADP + 3-Phospho-D-glyceroyl phosphate (R01512, EC 2.7.2.3). Catalysed by phosphoglycerate kinase: pgk (C6P13_07635).
4. 3-Phospho-D-glycerate <=> 2-Phospho-D-glycerate. 2-Phospho-D-glycerate <=> 3-Phospho-D-glycerate (R01518, EC 5.4.2.11). Catalysed by 2,3-bisphosphoglycerate-dependent phosphoglycerate mutase: C6P13_09030.
5. 2-Phospho-D-glycerate <=> Phosphoenolpyruvate. 2-Phospho-D-glycerate <=> Phosphoenolpyruvate + H2O (R00658, EC 4.2.1.11). Catalysed by enolase 1/2/3: C6P13_07945.
6. Phosphoenolpyruvate => Pyruvate. ATP + Pyruvate <=> ADP + Phosphoenolpyruvate (R00200, EC 2.7.1.40). Catalysed by pyruvate kinase: pyk (C6P13_03225).

Reaction sequence 2:
1. D-Fructose 6-phosphate <=> D-arabino-Hex-3-ulose 6-phosphate. D-arabino-Hex-3-ulose 6-phosphate <=> D-Fructose 6-phosphate (R05339, EC 5.3.1.27). Catalysed by 6-phospho-3-hexuloisomerase: hxlB (C6P13_08475).
2. D-arabino-Hex-3-ulose 6-phosphate <=> D-Ribulose 5-phosphate. D-Ribulose 5-phosphate + Formaldehyde <=> D-arabino-Hex-3-ulose 6-phosphate (R05338, EC 4.1.2.43). Catalysed by 3-hexulose-6-phosphate synthase: C6P13_08480.
3. D-Ribulose 5-phosphate <=> D-Ribose 5-phosphate. D-Ribose 5-phosphate <=> D-Ribulose 5-phosphate (R01056, EC 5.3.1.6). Catalysed by ribose 5-phosphate isomerase A: C6P13_00710, C6P13_07420, C6P13_09180.

Reaction sequence 3 (genes listed for only part of it):
1. L-Aspartate => 4-Phospho-L-aspartate. ATP + L-Aspartate <=> ADP + 4-Phospho-L-aspartate (R00480, EC 2.7.2.4). Catalysed by aspartate kinase: C6P13_07330.
2. 4-Phospho-L-aspartate => L-Aspartate 4-semialdehyde. L-Aspartate 4-semialdehyde + Orthophosphate + NADP+ <=> 4-Phospho-L-aspartate + NADPH + H+ (R02291, EC 1.2.1.11). Catalysed by aspartate-semialdehyde dehydrogenase: C6P13_07290.
3. L-Aspartate 4-semialdehyde => (2S,4S)-4-Hydroxy-2,3,4,5-tetrahydrodipicolinate. L-Aspartate 4-semialdehyde + Pyruvate <=> (2S,4S)-4-Hydroxy-2,3,4,5-tetrahydrodipicolinate + H2O (R10147, EC 4.3.3.7). Catalysed by 4-hydroxy-tetrahydrodipicolinate synthase: C6P13_07305.
4. (2S,4S)-4-Hydroxy-2,3,4,5-tetrahydrodipicolinate => 2,3,4,5-Tetrahydrodipicolinate. 2,3,4,5-Tetrahydrodipicolinate + NAD+ + H2O <=> (2S,4S)-4-Hydroxy-2,3,4,5-tetrahydrodipicolinate + NADH + H+ (R04198, EC 1.17.1.8). Catalysed by 4-hydroxy-tetrahydrodipicolinate reductase: C6P13_07300. Alternatively: 2,3,4,5-Tetrahydrodipicolinate + NADP+ + H2O <=> (2S,4S)-4-Hydroxy-2,3,4,5-tetrahydrodipicolinate + NADPH + H+ (R04199, EC 1.17.1.8). Catalysed by 4-hydroxy-tetrahydrodipicolinate reductase: C6P13_07300.
5. 2,3,4,5-Tetrahydrodipicolinate => N-Acetyl-L-2-amino-6-oxopimelate. Reaction R04364. No gene is listed for this step.
6. N-Acetyl-L-2-amino-6-oxopimelate => N6-Acetyl-LL-2,6-diaminoheptanedioate. N6-Acetyl-LL-2,6-diaminoheptanedioate + 2-Oxoglutarate <=> N-Acetyl-L-2-amino-6-oxopimelate + L-Glutamate (R04467, EC 2.6.1.-). Catalysed by aminotransferase: C6P13_07265, C6P13_07295, C6P13_08455.
7. N6-Acetyl-LL-2,6-diaminoheptanedioate => LL-2,6-Diaminoheptanedioate. N6-Acetyl-LL-2,6-diaminoheptanedioate + H2O <=> Acetate + LL-2,6-Diaminoheptanedioate (R02733, EC 3.5.1.47). Catalysed by N-acetyldiaminopimelate deacetylase: C6P13_07310.
8. LL-2,6-Diaminoheptanedioate => meso-2,6-Diaminoheptanedioate. Reaction R02735. No gene is listed for this step.
9. meso-2,6-Diaminoheptanedioate => L-Lysine. meso-2,6-Diaminoheptanedioate <=> L-Lysine + CO2 (R00451, EC 4.1.1.20). Catalysed by diaminopimelate decarboxylase: lysA (C6P13_07320).

Reaction sequence 4 (genes listed for only part of it):
1. L-Aspartate => 4-Phospho-L-aspartate. Reaction R00480 (C6P13_07330), as in step 1 of reaction sequence 3.
2. 4-Phospho-L-aspartate => L-Aspartate 4-semialdehyde. Reaction R02291 (C6P13_07290), as in step 2 of reaction sequence 3.
3. L-Aspartate 4-semialdehyde => (2S,4S)-4-Hydroxy-2,3,4,5-tetrahydrodipicolinate. Reaction R10147 (C6P13_07305), as in step 3 of reaction sequence 3.
4. (2S,4S)-4-Hydroxy-2,3,4,5-tetrahydrodipicolinate => 2,3,4,5-Tetrahydrodipicolinate. Reaction R04198 (C6P13_07300), as in step 4 of reaction sequence 3. Alternatively: Reaction R04199 (C6P13_07300), as in step 4 of reaction sequence 3.
5. 2,3,4,5-Tetrahydrodipicolinate => N-Succinyl-2-L-amino-6-oxoheptanedioate. Succinyl-CoA + 2,3,4,5-Tetrahydrodipicolinate + H2O <=> CoA + N-Succinyl-2-L-amino-6-oxoheptanedioate (R04365, EC 2.3.1.117). Catalysed by 2,3,4,5-tetrahydropyridine-2,6-dicarboxylate N-succinyltransferase: dapD (C6P13_07315).
6. N-Succinyl-2-L-amino-6-oxoheptanedioate => N-Succinyl-LL-2,6-diaminoheptanedioate. Reaction R04475. No gene is listed for this step.
7. N-Succinyl-LL-2,6-diaminoheptanedioate => LL-2,6-Diaminoheptanedioate. N-Succinyl-LL-2,6-diaminoheptanedioate + H2O <=> Succinate + LL-2,6-Diaminoheptanedioate (R02734, EC 3.5.1.18). Catalysed by succinyl-diaminopimelate desuccinylase: C6P13_09090.
8. LL-2,6-Diaminoheptanedioate => meso-2,6-Diaminoheptanedioate. Reaction R02735. No gene is listed for this step.
9. meso-2,6-Diaminoheptanedioate => L-Lysine. Reaction R00451 (lysA), as in step 9 of reaction sequence 3.

Reaction sequence 5 (genes listed for only part of it):
1. Phosphoenolpyruvate + D-Erythrose 4-phosphate => 2-Dehydro-3-deoxy-D-arabino-heptonate 7-phosphate. Phosphoenolpyruvate + D-Erythrose 4-phosphate + H2O <=> 2-Dehydro-3-deoxy-D-arabino-heptonate 7-phosphate + Orthophosphate (R01826, EC 2.5.1.54). Catalysed by 3-deoxy-7-phosphoheptulonate synthase: aroF (C6P13_07165).
2. 2-Dehydro-3-deoxy-D-arabino-heptonate 7-phosphate => 3-Dehydroquinate. 2-Dehydro-3-deoxy-D-arabino-heptonate 7-phosphate <=> 3-Dehydroquinate + Orthophosphate (R03083, EC 4.2.3.4). Catalysed by 3-dehydroquinate synthase: aroB (C6P13_07160).
3. 3-Dehydroquinate => 3-Dehydroshikimate. 3-Dehydroquinate <=> 3-Dehydroshikimate + H2O (R03084, EC 4.2.1.10). Catalysed by 3-dehydroquinate dehydratase I: aroD (C6P13_07140).
4. 3-Dehydroshikimate => Shikimate. Reaction R02413. No gene is listed for this step.
5. Shikimate => Shikimate 3-phosphate. ATP + Shikimate <=> ADP + Shikimate 3-phosphate (R02412, EC 2.7.1.71). Catalysed by shikimate kinase: C6P13_04930, C6P13_07145.
6. Shikimate 3-phosphate => 5-O-(1-Carboxyvinyl)-3-phosphoshikimate. Phosphoenolpyruvate + Shikimate 3-phosphate <=> Orthophosphate + 5-O-(1-Carboxyvinyl)-3-phosphoshikimate (R03460, EC 2.5.1.19). Catalysed by 3-phosphoshikimate 1-carboxyvinyltransferase: aroA (C6P13_07150).
7. 5-O-(1-Carboxyvinyl)-3-phosphoshikimate => Chorismate. 5-O-(1-Carboxyvinyl)-3-phosphoshikimate <=> Chorismate + Orthophosphate (R01714, EC 4.2.3.5). Catalysed by chorismate synthase: C6P13_04940, C6P13_07155.

Reaction sequence 6 (genes listed for only part of it):
1. L-Methionine => S-Adenosyl-L-methionine. Orthophosphate + Diphosphate + S-Adenosyl-L-methionine <=> ATP + L-Methionine + H2O (R00177, EC 2.5.1.6). Catalysed by S-adenosylmethionine synthetase: C6P13_09605.
2. S-Adenosyl-L-methionine => S-Adenosyl-L-homocysteine. Reaction R10404. No gene is listed for this step.
3. S-Adenosyl-L-homocysteine => S-Ribosyl-L-homocysteine. S-Adenosyl-L-homocysteine + H2O <=> S-Ribosyl-L-homocysteine + Adenine (R00194, EC 3.2.2.9). Catalysed by adenosylhomocysteine nucleosidase: C6P13_03000.
4. S-Ribosyl-L-homocysteine => L-Homocysteine. S-Ribosyl-L-homocysteine <=> (S)-4,5-Dihydroxypentane-2,3-dione + L-Homocysteine (R01291, EC 4.4.1.21). Catalysed by S-ribosylhomocysteine lyase: C6P13_01695.
5. L-Homocysteine => L-Cystathionine. Reaction R10305. No gene is listed for this step.
6. L-Cystathionine => L-Cysteine. Reaction R01001. No gene is listed for this step.

Further reactions:
Pyruvate => (S)-2-Acetolactate. (S)-2-Acetolactate + CO2 <=> 2 Pyruvate (R00226, EC 2.2.1.6). Catalysed by acetolactate synthase I/II/III large subunit: alsS (C6P13_02035).
2-Oxobutanoate => (S)-2-Aceto-2-hydroxybutanoate. Pyruvate + 2-Oxobutanoate <=> (S)-2-Aceto-2-hydroxybutanoate + CO2 (R08648, EC 2.2.1.6). Catalysed by acetolactate synthase I/II/III large subunit: alsS.
L-Homoserine => O-Phospho-L-homoserine. ATP + L-Homoserine <=> ADP + O-Phospho-L-homoserine (R01771, EC 2.7.1.39). Catalysed by homoserine kinase: C6P13_07345.
L-Cystathionine => L-Homocysteine. L-Cystathionine + H2O <=> L-Homocysteine + Ammonia + Pyruvate (R01286, EC 4.4.1.13). Catalysed by cysteine-S-conjugate beta-lyase: C6P13_01680, C6P13_09515.
Carbamoyl phosphate + L-Ornithine => L-Citrulline. Carbamoyl phosphate + L-Ornithine <=> Orthophosphate + L-Citrulline (R01398, EC 2.1.3.3). Catalysed by ornithine carbamoyltransferase: argF (C6P13_09875).
D-Xylulose 5-phosphate <=> D-Ribulose 5-phosphate. D-Ribulose 5-phosphate <=> D-Xylulose 5-phosphate (R01529, EC 5.1.3.1). Catalysed by ribulose-phosphate 3-epimerase: C6P13_03440.
D-Fructose 1,6-bisphosphate <=> D-Glyceraldehyde 3-phosphate. D-Fructose 1,6-bisphosphate <=> Glycerone phosphate + D-Glyceraldehyde 3-phosphate (R01068, EC 4.1.2.13). Catalysed by fructose-bisphosphate aldolase, class II: fba (C6P13_02095).
(S)-1-Pyrroline-5-carboxylate => L-Proline. L-Proline + NADP+ <=> (S)-1-Pyrroline-5-carboxylate + NADPH + H+ (R01251, EC 1.5.1.2). Catalysed by pyrroline-5-carboxylate reductase: proC (C6P13_08935).
Prephenate => 3-(4-Hydroxyphenyl)pyruvate. Prephenate + NAD+ <=> 3-(4-Hydroxyphenyl)pyruvate + CO2 + NADH + H+ (R01728, EC 1.3.1.12). Catalysed by prephenate dehydrogenase: C6P13_04925.
D-Ribose 5-phosphate => 5-Phospho-alpha-D-ribose 1-diphosphate. ATP + D-Ribose 5-phosphate <=> AMP + 5-Phospho-alpha-D-ribose 1-diphosphate (R01049, EC 2.7.6.1). Catalysed by ribose-phosphate pyrophosphokinase: C6P13_07110, C6P13_09440.
Pyruvate => Oxaloacetate. ATP + Pyruvate + HCO3- <=> ADP + Orthophosphate + Oxaloacetate (R00344, EC 6.4.1.1). Catalysed by pyruvate carboxylase: C6P13_06225.
L-Glutamate => L-Glutamine. ATP + L-Glutamate + Ammonia <=> ADP + Orthophosphate + L-Glutamine (R00253, EC 6.3.1.2). Catalysed by glutamine synthetase: glnA (C6P13_02245).
Glycine <=> L-Serine. 5,10-Methylenetetrahydrofolate + Glycine + H2O <=> Tetrahydrofolate + L-Serine (R00945, EC 2.1.2.1). Catalysed by glycine hydroxymethyltransferase: glyA (C6P13_01185).
(S)-1-Pyrroline-5-carboxylate => L-Proline. L-Proline + NAD+ <=> (S)-1-Pyrroline-5-carboxylate + NADH + H+ (R01248, EC 1.5.1.2). Catalysed by pyrroline-5-carboxylate reductase: proC.

This pathway is Biosynthesis of amino acids - Weissella confusa.
KEGG pathway wcf01230
Class: Pathway map

This map presents a modular architecture of the biosynthesis pathways of twenty amino acids, which may be viewed as consisting of the core part and its extensions. The core part is the KEGG module for conversion of three-carbon compounds from glyceraldehyde-3P to pyruvate, together with the pathways around serine and glycine. This KEGG module is the most conserved one in the KEGG MODULE database and is found in almost all the completely sequenced genomes. The extensions are the pathways containing the reaction modules RM001, RM033, RM032, and RM002 for biosynthesis of branched-chain amino acids (left) and basic amino acids (bottom), and the pathways for biosynthesis of histidine and aromatic amino acids (top right). It is interesting to note that the so-called essential amino acids that cannot be synthesized in human and other organisms generally appear in these extensions. Furthermore, the bottom extension of basic amino acids appears to be most divergent containing multiple pathways for lysine biosynthesis and multiple gene sets for arginine biosynthesis.

Modules complete in this genome:
Glycolysis, core module involving three-carbon compounds (M00002)
PRPP biosynthesis, ribose-5P => PRPP (M00005)
Pentose phosphate pathway, archaea, fructose-6P => ribose-5P (M00580)
